Path2Models BMID000000141223: Reactions with no subsystem (part 2 of 6)
Organism: Xenorhabdus nematophila (strain ATCC 19061 / DSM 3370 / LMG 1036 / NCIB 9965 / AN6)
776 reactions and 898 genes.

- H2O + monocarboxylic acid amide <=> H(+) + NH4(+) + fatty acid anion in the intracellular. Monocarboxylic acid amide amidohydrolase (EC 3.5.1.4), encoded by MetaCyc_GHY4_2689_MONOMER or MetaCyc_GHY4_2854_MONOMER or MetaCyc_GHY4_599_MONOMER.
- H2O + 1,2-diacyl-sn-glycerol <=> H(+) + 2-acylglycerol + fatty acid anion in the intracellular. 1,2-Diacyl-sn-glycerol acylhydrolase (EC 3.1.1.-, 3.1.1.3), no gene assigned.
- 2-acylglycerol <=> a monoacylglycerol in the intracellular. MNXR63184_i, no gene assigned.
- H2O + aldehyde + NADP(+) <=> 2 H(+) + NADPH + fatty acid anion in the intracellular. aldehyde:NADP+ oxidoreductase (EC 1.2.1.4, 1.2.1.5), encoded by MetaCyc_GHY4_2268_MONOMER or MetaCyc_GHY4_4582_MONOMER.
- ATP + fatty acid anion + protein polypeptide chain <=> diphosphate(3-) + AMP + an acyl-protein thioester in the intracellular. Acid:protein ligase (AMP-forming) (EC 6.2.1.19), encoded by MetaCyc_GHY4_4570_MONOMER.
- 2 H(+) + 2-Methyl-4-amino-5-hydroxymethylpyrimidine diphosphate + 2-(2-carboxy-4-methylthiazol-5-yl)ethyl phosphate <=> diphosphate(3-) + CO(2) + thiamine(1+) monophosphate(2-) in the intracellular. MNXR62640_i (EC 2.5.1.3), encoded by MetaCyc_GHY4_591_MONOMER.
- H(+) + a reduced hydrogenase 3 + CO(2) <=> an oxidized hydrogenase 3 + formate in the intracellular. MNXR22038_i, encoded by MetaCyc_GHY4_535_MONOMER.
- 2 H(+) + a reduced hydrogenase 3 <=> an oxidized hydrogenase 3 + H2 in the intracellular. MNXR62576_i, encoded by MetaCyc_GHY4_3820_MONOMER.
- 5 H(+) + NADH(2-) + 2 reduced ferredoxin <=> 2 oxidized ferredoxin + NAD(+) + 2 H2 in the intracellular. hydrogen:NAD+, ferredoxin oxidoreductase (EC 1.12.1.4), encoded by MetaCyc_GHY4_3820_MONOMER.
- CO(2) + reduced ferredoxin + indol-3-ylacetyl-CoA(4-) <=> CoA + oxidized ferredoxin + 3-(indol-3-yl)pyruvate in the intracellular. 3-(indol-3-yl)pyruvate:ferredoxin oxidoreductase (decarboxylating,CoA-indole-acetylating) (EC 1.2.7.8), encoded by MetaCyc_GHY4_443_MONOMER.
- H(+) + CO(2) + reduced ferredoxin <=> oxidized ferredoxin + H2O + carbon monoxide in the intracellular. MNXR57132_i (EC 1.2.7.4), no gene assigned.
- CoA + a [methyl-Co(III) corrinoid Fe-S protein] + carbon monoxide <=> acetyl-CoA(4-) + a [Co(I) corrinoid Fe-S protein] in the intracellular. MNXR61853_i (EC 2.3.1.169), encoded by MetaCyc_GHY4_1226_MONOMER.
- 5-methyltetrahydrofolate(2-) + a [Co(I) corrinoid Fe-S protein] <=> (6S)-5,6,7,8-tetrahydrofolate + a [methyl-Co(III) corrinoid Fe-S protein] in the intracellular. MNXR20546_i (EC 2.1.1.258), no gene assigned.
- a [glycine-cleavage complex H protein] N6-aminomethyldihydrolipoyl-L-lysine + (6S)-5,6,7,8-tetrahydrofolate <=> a [glycine-cleavage complex H protein] N6-dihydrolipoyl-L-lysine + NH4(+) + (6R)-5,10-methylenetetrahydrofolate in the intracellular. MNXR20390_i (EC 2.1.2.10), encoded by MetaCyc_GHY4_1110_MONOMER.
- H(+) + NADH(2-) + a [glycine-cleavage complex H protein] N6-lipoyl-L-lysine <=> a [glycine-cleavage complex H protein] N6-dihydrolipoyl-L-lysine + NAD(+) in the intracellular. MNXR23378_i (EC 1.8.1.4), no gene assigned.
- H(+) + NADH(2-) + a trans-2-enoyl-[acyl-carrier protein] <=> a 2,3,4-saturated fatty acyl-[acp] + NAD(+) in the intracellular. MNXR20330_i (EC 1.3.1.9), encoded by MetaCyc_GHY4_2622_MONOMER.
- a 1,2-diacylglycerol-3-phosphate + holo-[acyl-carrier protein] <=> 1-acyl-sn-glycerol 3-phosphate + a 2,3,4-saturated fatty acyl-[acp] in the intracellular. MNXR63931_i (EC 2.3.1.51), encoded by MetaCyc_GHY4_4051_MONOMER.
- a 1,2-diacylglycerol-3-phosphate + holo-[acyl-carrier protein] <=> 1-acyl-sn-glycerol 3-phosphate + acyl-[acyl-carrier protein] in the intracellular. acyl-ACP:1-acyl-sn-glycerol-3-phosphate 2-O-acyltransferase (EC 2.3.1.51), encoded by MetaCyc_GHY4_4051_MONOMER.
- sn-glycerol 3-phosphate(2-) + acyl-[acyl-carrier protein] <=> 1-acyl-sn-glycerol 3-phosphate + holo-[acyl-carrier protein] in the intracellular. acyl-ACP:sn-glycerol-3-phosphate 1-O-acyltransferase (EC 2.3.1.15), encoded by MetaCyc_GHY4_3911_MONOMER.
- H2O + a stearoyl-[acp] <=> H(+) + stearate + holo-[acyl-carrier protein] in the intracellular. MNXR63775_i (EC 3.1.2.14), encoded by MetaCyc_GHY4_1708_MONOMER or MetaCyc_GHY4_1764_MONOMER or MetaCyc_GHY4_2162_MONOMER.
- petroselinate + holo-[acyl-carrier protein] <=> a petroselinoyl-[acp] + H2O in the intracellular. MNXR37889_i (EC 3.1.2.14), no gene assigned.
- H2O + a dihomo γ linolenoyl [acp] <=> H(+) + all-cis-icosa-8,11,14-trienoate + holo-[acyl-carrier protein] in the intracellular. MNXR62724_i (EC 3.1.2.14), encoded by MetaCyc_GHY4_1708_MONOMER or MetaCyc_GHY4_1764_MONOMER or MetaCyc_GHY4_2162_MONOMER.
- UDP-N-acetyl-alpha-D-glucosamine(2-) + an (3R)-3-hydroxymyristoyl-[acp] <=> UDP-3-O-[(3R)-3-hydroxytetradecanoyl]-N-acetyl-alpha-D-glucosamine + holo-[acyl-carrier protein] in the intracellular. MNXR38095_i (EC 2.3.1.129), encoded by MetaCyc_GHY4_3971_MONOMER.
- a cis-delta19-C38:1-[acp] + a malonyl-[acp] <=> a cis-delta21-3-oxo-C40:1-[acp] + CO(2) + holo-[acyl-carrier protein] in the intracellular. MNXR64018_i (EC 2.3.1.41), encoded by MetaCyc_GHY4_1773_MONOMER or MetaCyc_GHY4_2726_MONOMER or MetaCyc_GHY4_2730_MONOMER or MetaCyc_GHY4_3159_MONOMER or MetaCyc_GHY4_3329_MONOMER or MetaCyc_GHY4_3721_MONOMER or MetaCyc_GHY4_3884_MONOMER.
- H(+) + a cis-delta21-3-oxo-C40:1-[acp] + NADPH <=> a cis-delta21-3-hydroxyC40:1-[acp] + NADP(+) in the intracellular. MNXR64043_i (EC 1.1.1.100), no gene assigned.
- H(+) + NADPH + 2,5-didehydro-D-gluconate <=> NADP(+) + 2-dehydro-D-gluconate in the intracellular. 2-dehydro-D-gluconate:NADP+ 2-oxidoreductase (EC 1.1.1.274), encoded by MetaCyc_GHY4_3730_MONOMER.
- H(+) + NADPH + 4-nitrobenzaldehyde <=> NADP(+) + 4-nitrobenzyl alcohol in the intracellular. MNXR63883_i (EC 1.1.1.91), encoded by MetaCyc_GHY4_611_MONOMER.
- H(+) + an aromatic aldehyde + NADPH <=> phenol + NADP(+) in the intracellular. MNXR61881_i (EC 1.1.1.91), encoded by MetaCyc_GHY4_611_MONOMER.
- H(+) + phenol + sulfate <=> aryl sulfate + H2O in the intracellular. aryl-sulfate sulfohydrolase (EC 3.1.6.1), encoded by MetaCyc_GHY4_756_MONOMER or MetaCyc_GHY4_1453_MONOMER or MetaCyc_GHY4_3128_MONOMER.
- H(+) + aldehyde + NADPH <=> NADP(+) + a primary alcohol in the intracellular. primary_alcohol:NADP+ oxidoreductase (EC 1.1.1.2, 1.1.1.71), encoded by MetaCyc_GHY4_1513_MONOMER.
- [protein]-disulfide + H2O + a primary alcohol <=> alkyl hydroperoxide + 2 peptidyl-cysteine in the intracellular. MNXR61450_i (EC 1.11.1.15), encoded by MetaCyc_GHY4_760_MONOMER.
- thioredoxin + alkyl hydroperoxide <=> thioredoxin disulfide + H2O + a primary alcohol in the intracellular. MNXR63926_i (EC 1.11.1.15), encoded by MetaCyc_GHY4_2609_MONOMER or MetaCyc_GHY4_760_MONOMER.
- H2O + glycerol 1-phosphodiester <=> H(+) + sn-glycerol 3-phosphate(2-) + a primary alcohol in the intracellular. Glycerophosphodiester glycerophosphohydrolase (EC 3.1.4.46), encoded by MetaCyc_GHY4_473_MONOMER or MetaCyc_GHY4_652_MONOMER.
- a primary alcohol + phosphate <=> phosphate monoester (0) + H2O in the intracellular. phosphate-monoester phosphohydrolase (EC 3.1.3.1, 3.1.3.2), encoded by MetaCyc_GHY4_2082_MONOMER or MetaCyc_GHY4_1582_MONOMER.
- a primary alcohol + 2 an oxidized cytochrome c550 <=> aldehyde + 2 a reduced cytochrome c550 in the intracellular. MNXR37387_i (EC 1.1.2.8), encoded by MetaCyc_GHY4_1513_MONOMER.
- a primary alcohol + an oxidized azurin <=> aldehyde + a reduced azurin in the intracellular. alcohol:azurin oxidoreductase (EC 1.1.9.1), encoded by MetaCyc_GHY4_1513_MONOMER.
- 2 an oxidized cytochrome cL + a primary alcohol <=> 2 a reduced cytochrome cL + aldehyde in the intracellular. MNXR37386_i (EC 1.1.2.7), encoded by MetaCyc_GHY4_1513_MONOMER.
- hexadecanedioyl-CoA: C37H60N7O19P3S + sn-glycerol 3-phosphate(2-) <=> CoA + 1-C16:0-DCA-2-LPA: C19H35O9P in the intracellular. RXN-13805, encoded by MetaCyc_GHY4_3911_MONOMER.
- sn-glycerol 1-phosphate(2-) + a diacylglycerol prolipoprotein <=> a prolipoprotein + sn-glycerol 3-phosphate(2-) in the intracellular. MNXR63856_i, encoded by MetaCyc_GHY4_4029_MONOMER.
- a prolipoprotein + H2O <=> a cleaved lipoprotein signal peptide + lipoprotein in the intracellular. MNXR61799_i (EC 3.4.23.36), encoded by MetaCyc_GHY4_3266_MONOMER or MetaCyc_GHY4_3758_MONOMER.
- Ubiquinone-8 + sn-glycerol 3-phosphate(2-) <=> ubiquinol-8 + glycerone phosphate in the intracellular. MNXR55516_i (EC 1.1.5.3, 1.1.99.5), encoded by MetaCyc_GHY4_4445_MONOMER.
- pyruvate + glycerone phosphate <=> glycerone + phosphoenolpyruvate in the intracellular. Phosphoenolpyruvate:glycerone phosphotransferase (EC 2.7.1.121), no gene assigned.
- pyruvate + 3'-phospho-L-histidine <=> a [protein]-L-histidine + phosphoenolpyruvate in the intracellular. MNXR61613_i (EC 2.7.3.9), encoded by MetaCyc_GHY4_3209_MONOMER or MetaCyc_GHY4_4031_MONOMER.
- 3'-phospho-L-histidine + alpha-lactose <=> lactose 6-phosphate + a [protein]-L-histidine in the intracellular. MNXR62005_i (EC 2.7.1.69), encoded by MetaCyc_GHY4_1363_MONOMER or MetaCyc_GHY4_1933_MONOMER or MetaCyc_GHY4_3207_MONOMER or MetaCyc_GHY4_3210_MONOMER or MetaCyc_GHY4_4179_MONOMER.
- H2O + a [protein]-L-histidine + D-fructofuranose 1-phosphate(2-) <=> keto-D-fructose + 3'-phospho-L-histidine in the intracellular. MNXR61950_i (EC 2.7.1.69), encoded by MetaCyc_GHY4_1363_MONOMER or MetaCyc_GHY4_1933_MONOMER or MetaCyc_GHY4_3207_MONOMER or MetaCyc_GHY4_3210_MONOMER or MetaCyc_GHY4_4179_MONOMER.
- H(+) + ADP + beta-D-fructofuranose 6-phosphate(2-) <=> keto-D-fructose + ATP in the intracellular. MNXR37417_i (EC 2.7.1.4), encoded by MetaCyc_GHY4_2970_MONOMER.
- H(+) + NADH(2-) + keto-D-fructose <=> D-glucitol + NAD(+) in the intracellular. MNXR21907_i (EC 1.1.1.14), encoded by MetaCyc_GHY4_4071_MONOMER or MetaCyc_GHY4_4257_MONOMER.
- H(+) + NADH(2-) + a trans tetradec-2-enoyl-[acp] <=> a myristoyl-[acp] + NAD(+) in the intracellular. MNXR23953_i (EC 1.3.1.9), no gene assigned.
- holo-[acyl-carrier protein] + Kdo2-lipid A(6-) <=> (KDO)2-(lauroyl)-lipid IVA + a myristoyl-[acp] in the intracellular. MNXR37201_i (EC 2.3.1.-), no gene assigned.
- H(+) + a myristoyl-[acp] + malonyl-CoA <=> CoA + CO(2) + a 3-oxo-palmitoyl-[acp] in the intracellular. MNXR63797_i (EC 2.3.1.41), encoded by MetaCyc_GHY4_1773_MONOMER or MetaCyc_GHY4_2726_MONOMER or MetaCyc_GHY4_2730_MONOMER or MetaCyc_GHY4_3159_MONOMER or MetaCyc_GHY4_3329_MONOMER or MetaCyc_GHY4_3721_MONOMER or MetaCyc_GHY4_3884_MONOMER.
- CO(2) + a 3-oxo-palmitoyl-[acp] + holo-[acyl-carrier protein] <=> a myristoyl-[acp] + a malonyl-[acp] in the intracellular. MNXR37885_i (EC 2.3.1.41), no gene assigned.
- H2O + a myristoyl-[acp] <=> myristate + holo-[acyl-carrier protein] in the intracellular. MNXR37325_i (EC 3.1.2.14), encoded by MetaCyc_GHY4_1708_MONOMER or MetaCyc_GHY4_1764_MONOMER or MetaCyc_GHY4_2162_MONOMER.
- a palmitoyl-[acp] + a malonyl-[acp] <=> a 3-oxo-stearoyl-[acp] + CO(2) + holo-[acyl-carrier protein] in the intracellular. RXN3O-1803, encoded by MetaCyc_GHY4_1773_MONOMER or MetaCyc_GHY4_2726_MONOMER or MetaCyc_GHY4_2730_MONOMER or MetaCyc_GHY4_3159_MONOMER or MetaCyc_GHY4_3329_MONOMER or MetaCyc_GHY4_3721_MONOMER or MetaCyc_GHY4_3884_MONOMER.
- H(+) + a 3-oxo-stearoyl-[acp] + NADPH <=> a (R)-3-hydroxystearoyl-[acp] + NADP(+) in the intracellular. MNXR23932_i (EC 1.1.1.100), encoded by MetaCyc_GHY4_706_MONOMER or MetaCyc_GHY4_858_MONOMER or MetaCyc_GHY4_1174_MONOMER or MetaCyc_GHY4_2728_MONOMER or MetaCyc_GHY4_3556_MONOMER.
- a trans-octadec-2-enoyl-[acp] + H2O <=> a (R)-3-hydroxystearoyl-[acp] in the intracellular. MNXR23933_i (EC 4.2.1.59), no gene assigned.
- glycolaldehyde + H(+) + NADPH <=> ethylene glycol + NADP(+) in the intracellular. RXN-14023, encoded by MetaCyc_GHY4_2268_MONOMER or MetaCyc_GHY4_4582_MONOMER.
- H(+) + H(+) + apo-4'-lycopenoate + NADPH <=> apo-4'-lycopenal + H2O + NADP(+) in the intracellular. MNXR62516_i (EC 1.2.1.-), encoded by MetaCyc_GHY4_2268_MONOMER or MetaCyc_GHY4_4582_MONOMER.
- H(+) + NADPH + precorrin-6A <=> NADP(+) + precorrin-6B in the intracellular. MNXR32099_i (EC 1.3.1.54), encoded by MetaCyc_GHY4_1159_MONOMER.
- H2O + NADP(+) + (S)-lactaldehyde <=> 2 H(+) + (S)-lactate + NADPH in the intracellular. MNXR13278_i (EC 1.2.1.-, 1.2.1.22), no gene assigned.
- (S)-lactate + 2 ferricytochrome c <=> 2 a reduced c-type cytochrome + pyruvate in the intracellular. MNXR61999_i (EC 1.1.2.3), encoded by MetaCyc_GHY4_1648_MONOMER.
- 2 H2O + 4 ferricytochrome c <=> 4 a reduced c-type cytochrome + dioxygen in the intracellular. MNXR61914_i (EC 1.9.3.1), encoded by MetaCyc_GHY4_662_MONOMER.
- 2 a reduced c-type cytochrome + L-glutamine residue <=> an ubiquinol + 2 ferricytochrome c in the intracellular. MNXR61449_i (EC 1.10.2.2), no gene assigned.
- beta-D-glucose + L-glutamine residue <=> an ubiquinol + D-glucono-1,5-lactone in the intracellular. MNXR61961_i (EC 1.1.5.2), no gene assigned.
- ethanol + L-glutamine residue <=> an ubiquinol + acetaldehyde in the intracellular. MNXR62271_i (EC 1.1.5.5), encoded by MetaCyc_GHY4_1513_MONOMER.
- 4 H(+) + 2 H2O + 2 L-glutamine residue <=> 4 H(+) + 2 an ubiquinol + dioxygen in the intracellular. MNXR63906_i (EC 1.10.3.-), encoded by MetaCyc_GHY4_1419_MONOMER.
- 5 H(+) + 2 H2O + 2 L-glutamine residue <=> 5 H(+) + 2 an ubiquinol + dioxygen in the intracellular. MNXR62587_i (EC 1.10.3.10, 1.10.3.11), encoded by MetaCyc_GHY4_1419_MONOMER.
- H(+) + an ubiquinol + S-adenosyl-L-homocysteine <=> S-adenosyl-L-methionine + a demethylated ubiquinol in the intracellular. MNXR21696_i (EC 2.1.1.64), encoded by MetaCyc_GHY4_2849_MONOMER.
- H(+) + S-adenosyl-L-homocysteine + a [protein]-N5-methyl-L-glutamine <=> S-adenosyl-L-methionine + a [protein]-L-glutamine in the intracellular. MNXR24116_i, encoded by MetaCyc_GHY4_2112_MONOMER or MetaCyc_GHY4_3169_MONOMER.
- 5'-deoxy-5'-fluoroadenosine + L-methionine zwitterion <=> S-adenosyl-L-methionine + fluoride in the intracellular. S-adenosyl-L-methionine:fluoride adenosyltransferase (EC 2.5.1.63), no gene assigned.
- H(+) + S-adenosyl-L-homocysteine + tRNA containing 5-methylaminomethyl-2-thiouridylate <=> S-adenosyl-L-methionine + a tRNA containing 5-aminomethyl-2-thiouridine in the intracellular. S-adenosyl-L-methionine:tRNA 5-methylaminomethyl-2-thiouridine methyltransferase (EC 2.1.1.61), encoded by MetaCyc_GHY4_350_MONOMER or MetaCyc_GHY4_2699_MONOMER.
- H(+) + S-adenosyl-L-homocysteine + a phospholipid cyclopropane fatty acid <=> a phospholipid olefinic fatty acid + S-adenosyl-L-methionine in the intracellular. S-Adenosyl-L-methionine:unsaturated-phospholipid methyltransferase (cyclizing) (EC 2.1.1.79), encoded by MetaCyc_GHY4_1878_MONOMER.
- H(+) + S-adenosyl-L-homocysteine + cobalt-precorrin-3 <=> S-adenosyl-L-methionine + cobalt-precorrin-2 in the intracellular. MNXR37815_i (EC 2.1.1.151), encoded by MetaCyc_GHY4_1161_MONOMER.
- 4 H(+) + cobalt-precorrin-2 <=> precorrin-2(7-) + Co(2+) in the intracellular. MNXR63613_i (EC 4.99.1.3), encoded by MetaCyc_GHY4_1160_MONOMER.
- S-adenosyl-L-homocysteine + precorrin-2(7-) <=> S-adenosyl-L-methionine + precorrin-1(8-) in the intracellular. MNXR6043_i (EC 2.1.1.107), encoded by MetaCyc_GHY4_407_MONOMER or MetaCyc_GHY4_1148_MONOMER.
- H(+) + S-adenosyl-L-homocysteine + precorrin-1(8-) <=> S-adenosyl-L-methionine + uroporphyrinogen III(8-) in the intracellular. S-adenosyl-L-methionine:uroporphyrinogen-III C-methyltransferase (EC 2.1.1.107), encoded by MetaCyc_GHY4_407_MONOMER or MetaCyc_GHY4_1148_MONOMER.
- H(+) + S-adenosyl-L-methionine + cobalt-precorrin-3 <=> S-adenosyl-L-homocysteine + cobalt-precorrin-4 in the intracellular. MNXR37816_i (EC 2.1.1.131), encoded by MetaCyc_GHY4_1158_MONOMER.
- S-adenosyl-L-homocysteine + cobalt-precorrin-5A <=> S-adenosyl-L-methionine + cobalt-precorrin-4 in the intracellular. MNXR37817_i (EC 2.1.1.133), encoded by MetaCyc_GHY4_1156_MONOMER.
- 2 H(+) + precorrin-4(8-) + S-adenosyl-L-homocysteine <=> S-adenosyl-L-methionine + precorrin-3B in the intracellular. MNXR36765_i (EC 2.1.1.131), encoded by MetaCyc_GHY4_1158_MONOMER.
- H2O + NAD(+) + precorrin-3B <=> H(+) + NADH(2-) + precorrin-3A(7-) + dioxygen in the intracellular. MNXR37261_i (EC 1.14.13.83), no gene assigned.
- H(+) + NADH(2-) + a trans-octadec-2-enoyl-[acp] <=> a stearoyl-[acp] + NAD(+) in the intracellular. MNXR23934_i (EC 1.3.1.9), no gene assigned.
- H(+) + NADH(2-) + a trans hex-2-enoyl-[acp] <=> a hexanoyl-[acp] + NAD(+) in the intracellular. MNXR23949_i (EC 1.3.1.9), no gene assigned.
- H(+) + a hexanoyl-[acp] + malonyl-CoA <=> CoA + CO(2) + a 3-oxo-octanoyl-[acp] in the intracellular. MNXR63793_i (EC 2.3.1.41), encoded by MetaCyc_GHY4_1773_MONOMER or MetaCyc_GHY4_2726_MONOMER or MetaCyc_GHY4_2730_MONOMER or MetaCyc_GHY4_3159_MONOMER or MetaCyc_GHY4_3329_MONOMER or MetaCyc_GHY4_3721_MONOMER or MetaCyc_GHY4_3884_MONOMER.
- H(+) + NADPH + a 3-oxo-octanoyl-[acp] <=> a (R)-3-hydroxyoctanoyl-[acp] + NADP(+) in the intracellular. MNXR23868_i (EC 1.1.1.100), no gene assigned.
- H2O + a trans oct-2-enoyl-[acp] <=> a (R)-3-hydroxyoctanoyl-[acp] in the intracellular. MNXR20007_i (EC 4.2.1.59), no gene assigned.
- H(+) + (S)-2-hydroxy-2-ethyl-3-oxobutanoate + NADPH <=> (2R,3R)-2,3-dihydroxy-3-methylpentanoate + NADP(+) in the intracellular. MNXR3146_i (EC 1.1.1.86), encoded by MetaCyc_GHY4_380_MONOMER.
- H(+) + [protein]-disulfide + NADPH <=> [protein]-dithiol + NADP(+) in the intracellular. protein-dithiol:NADP+ oxidoreductase (EC 1.8.1.8), encoded by MetaCyc_GHY4_3572_MONOMER.
- a quinone + NADPH <=> NADP(+) + semiquinone in the intracellular. NADPH2:quinone oxidoreductase (EC 1.6.5.5), encoded by MetaCyc_GHY4_4325_MONOMER or MetaCyc_GHY4_3900_MONOMER.
- H(+) + NADPH + 3-oxo-docosapentaenoyl-CoA <=> NADP(+) + 3-hydroxy-docosapentaenoyl-CoA in the intracellular. MNXR62989_i (EC 1.1.1.100), encoded by MetaCyc_GHY4_706_MONOMER or MetaCyc_GHY4_858_MONOMER or MetaCyc_GHY4_1174_MONOMER or MetaCyc_GHY4_2728_MONOMER or MetaCyc_GHY4_3556_MONOMER.
- H(+) + a quinone + NADPH <=> a quinol + NADP(+) in the intracellular. NADPH:quinone oxidoreductase (EC 1.6.5.10, 1.6.5.2), encoded by MetaCyc_GHY4_4325_MONOMER.
- beta-nicotinamide D-riboside + a quinol <=> a quinone + 1-(beta-D-ribofuranosyl)-1,4-dihydronicotinamide in the intracellular. 1-(beta-D-ribofuranosyl)-1,4-dihydronicotinamide:quinone oxidoreductase (EC 1.10.99.2), encoded by MetaCyc_GHY4_71_MONOMER.
- H(+) + NADPH + an acetoacetyl-[acp] <=> NADP(+) + a (R)-3-hydroxybutanoyl-[acp] in the intracellular. MNXR23861_i (EC 1.1.1.100), encoded by MetaCyc_GHY4_706_MONOMER or MetaCyc_GHY4_858_MONOMER or MetaCyc_GHY4_1174_MONOMER or MetaCyc_GHY4_2728_MONOMER or MetaCyc_GHY4_3556_MONOMER.
- H2O + a crotonyl-[acp] <=> a (R)-3-hydroxybutanoyl-[acp] in the intracellular. MNXR20006_i (EC 4.2.1.59), no gene assigned.
- H(+) + NADPH + 3-oxo-eicosatrienoyl-CoA <=> NADP(+) + 3-hydroxy-eicosatrienoyl-CoA in the intracellular. MNXR62733_i (EC 1.1.1.100), encoded by MetaCyc_GHY4_706_MONOMER or MetaCyc_GHY4_858_MONOMER or MetaCyc_GHY4_1174_MONOMER or MetaCyc_GHY4_2728_MONOMER or MetaCyc_GHY4_3556_MONOMER.
- H(+) + a cis-delta17-3-oxo-C36:1-[acp] + NADPH <=> a cis-delta17-3-hydroxyC36:1-[acp] + NADP(+) in the intracellular. MNXR64086_i (EC 1.1.1.100), encoded by MetaCyc_GHY4_706_MONOMER or MetaCyc_GHY4_858_MONOMER or MetaCyc_GHY4_1174_MONOMER or MetaCyc_GHY4_2728_MONOMER or MetaCyc_GHY4_3556_MONOMER.
- H(+) + a 3-oxo-cis-Δ9-hexadecenoyl-[acp] + NADPH <=> a 3R-hydroxy cis Δ9-hexadecenoyl-[acp] + NADP(+) in the intracellular. MNXR20969_i (EC 1.1.1.100), encoded by MetaCyc_GHY4_706_MONOMER or MetaCyc_GHY4_858_MONOMER or MetaCyc_GHY4_1174_MONOMER or MetaCyc_GHY4_2728_MONOMER or MetaCyc_GHY4_3556_MONOMER.
- a 3R-hydroxy cis Δ9-hexadecenoyl-[acp] <=> a trans-Δ3-cis-Δ9-hexadecenoyl-[acp] + H2O in the intracellular. MNXR20970_i (EC 4.2.1.59), no gene assigned.
- H(+) + a trans-Δ3-cis-Δ9-hexadecenoyl-[acp] + NADPH <=> NADP(+) + a palmitoleoyl-[acp] in the intracellular. MNXR20971_i (EC 1.3.1.10), no gene assigned.
- a 3-oxo-cis-vaccenoyl-[acp] + CO(2) + holo-[acyl-carrier protein] <=> a palmitoleoyl-[acp] + a malonyl-[acp] in the intracellular. MNXR36778_i (EC 2.3.1.179), no gene assigned.
- 2 H2O + a palmitoleoyl-[acp] + an oxidized electron acceptor <=> AH2 + dioxygen + a palmitoyl-[acp] in the intracellular. MNXR63514_i (EC 1.14.99.-), no gene assigned.
- 2 H(+) + 2-iminoacetate + 5'-deoxyadenosine + L-methionine zwitterion + 4-methylphenol + an oxidized electron acceptor <=> S-adenosyl-L-methionine + AH2 + L-tyrosine zwitterion in the intracellular. MNXR57578_i (EC 4.1.99.19), encoded by MetaCyc_GHY4_587_MONOMER.
- H2O + 3-demethylubiquinol-8 + an oxidized electron acceptor <=> 5-methoxy-2-methyl-3-octaprenylhydroquinone + AH2 + dioxygen in the intracellular. MNXR62055_i (EC 1.14.-.-), encoded by MetaCyc_GHY4_1351_MONOMER.
- H(+) + 5-methoxy-2-methyl-3-octaprenylhydroquinone + S-adenosyl-L-homocysteine <=> S-adenosyl-L-methionine + 6-methoxy-2-octaprenylhydroquinone in the intracellular. MNXR36762_i (EC 2.1.1.201), encoded by MetaCyc_GHY4_3860_MONOMER.
- H2O + NADP(+) + 6-methoxy-2-octaprenylhydroquinone <=> H(+) + 2-methoxy-6-(all-trans-octaprenyl)phenol + dioxygen + NADPH in the intracellular. MNXR36761_i (EC 1.14.13.-), encoded by MetaCyc_GHY4_1108_MONOMER.
- a 7,8-dihydroxy-long-chain acyl-[acp]: + dioxygen + a reduced flavodoxin <=> 7-oxoheptanoyl-[acyl-carrier-protein]: + an n-alkanal + 2 H2O + an oxidized flavodoxin in the intracellular. RXN-13991, no gene assigned.
- acyl-[acyl-carrier protein] + 2 a reduced flavodoxin + 3 dioxygen <=> a pimelyl-[acp] + an n-alkanal + 2 an oxidized flavodoxin + 3 H2O + H(+) in the intracellular. RXN-13834, no gene assigned.
- H(+) + a pimelyl-[acp] + L-alanine zwitterion <=> 8-amino-7-oxononanoic acid zwitterion + CO(2) + holo-[acyl-carrier protein] in the intracellular. MNXR37414_i (EC 2.3.1.47), encoded by MetaCyc_GHY4_1448_MONOMER.
- CO(2) + a 3-oxo-hexanoyl-[acp] + holo-[acyl-carrier protein] <=> a butyryl-[acp] + a malonyl-[acp] in the intracellular. MNXR37880_i (EC 2.3.1.41), encoded by MetaCyc_GHY4_1773_MONOMER or MetaCyc_GHY4_2726_MONOMER or MetaCyc_GHY4_2730_MONOMER or MetaCyc_GHY4_3159_MONOMER or MetaCyc_GHY4_3329_MONOMER or MetaCyc_GHY4_3721_MONOMER or MetaCyc_GHY4_3884_MONOMER.
- a 3-oxo-cis-Δ9-hexadecenoyl-[acp] + CO(2) + holo-[acyl-carrier protein] <=> a cis-Δ7-tetradecenoyl-[acp] + a malonyl-[acp] in the intracellular. MNXR37316_i (EC 2.3.1.41), encoded by MetaCyc_GHY4_1773_MONOMER or MetaCyc_GHY4_2726_MONOMER or MetaCyc_GHY4_2730_MONOMER or MetaCyc_GHY4_3159_MONOMER or MetaCyc_GHY4_3329_MONOMER or MetaCyc_GHY4_3721_MONOMER or MetaCyc_GHY4_3884_MONOMER.
- H(+) + a trans-Δ3-cis-Δ7-tetradecenoyl-[acp] + NADPH <=> a cis-Δ7-tetradecenoyl-[acp] + NADP(+) in the intracellular. MNXR20967_i (EC 1.3.1.10), no gene assigned.
- H(+) + NADPH + a 3-oxo-docosapentaenoyl [acp] <=> NADP(+) + 3R-hydroxy-docosapentaenoyl [acp] in the intracellular. MNXR62742_i (EC 1.1.1.100), encoded by MetaCyc_GHY4_706_MONOMER or MetaCyc_GHY4_858_MONOMER or MetaCyc_GHY4_1174_MONOMER or MetaCyc_GHY4_2728_MONOMER or MetaCyc_GHY4_3556_MONOMER.
- H(+) + a cis,cis-delta7,25-3-oxo-C44:2-[acp] + NADPH <=> a cis,cis-delta7,25-3-hydroxyC44:2-[acp] + NADP(+) in the intracellular. MNXR64056_i (EC 1.1.1.100), encoded by MetaCyc_GHY4_706_MONOMER or MetaCyc_GHY4_858_MONOMER or MetaCyc_GHY4_1174_MONOMER or MetaCyc_GHY4_2728_MONOMER or MetaCyc_GHY4_3556_MONOMER.
- H(+) + a cis-delta5-3-oxo-C24:1-[acp] + NADPH <=> a cis-delta5-3-hydroxyC24:1-[acp] + NADP(+) in the intracellular. MNXR64080_i (EC 1.1.1.100), encoded by MetaCyc_GHY4_706_MONOMER or MetaCyc_GHY4_858_MONOMER or MetaCyc_GHY4_1174_MONOMER or MetaCyc_GHY4_2728_MONOMER or MetaCyc_GHY4_3556_MONOMER.
- H(+) + a cis,cis-delta15,33-3-oxo-C52:2-[acp] + NADPH <=> a cis,cis-delta15,33-3-hydroxy C52:2-[acp] + NADP(+) in the intracellular. MNXR64017_i (EC 1.1.1.100), encoded by MetaCyc_GHY4_706_MONOMER or MetaCyc_GHY4_858_MONOMER or MetaCyc_GHY4_1174_MONOMER or MetaCyc_GHY4_2728_MONOMER or MetaCyc_GHY4_3556_MONOMER.
- H(+) + a cis,cis-delta5,23-3-oxo-C42:2-[acp] + NADPH <=> a cis,cis-delta5,23-3-hydroxyC42:2-[acp] + NADP(+) in the intracellular. MNXR64024_i (EC 1.1.1.100), encoded by MetaCyc_GHY4_706_MONOMER or MetaCyc_GHY4_858_MONOMER or MetaCyc_GHY4_1174_MONOMER or MetaCyc_GHY4_2728_MONOMER or MetaCyc_GHY4_3556_MONOMER.
- NADPH + a 3-oxo-behenoyl-[acp] <=> NADP(+) + a (R)-3-hydroxybehenoyl-[acp] in the intracellular. MNXR24442_i (EC 1.1.1.100), encoded by MetaCyc_GHY4_706_MONOMER or MetaCyc_GHY4_858_MONOMER or MetaCyc_GHY4_1174_MONOMER or MetaCyc_GHY4_2728_MONOMER or MetaCyc_GHY4_3556_MONOMER.
- H(+) + NADPH + a 3-oxoacyl-[acp] <=> NADP(+) + a (3R)-3-hydroxyacyl-[acyl-carrier protein] in the intracellular. MNXR19616_i (EC 1.1.1.100), encoded by MetaCyc_GHY4_706_MONOMER or MetaCyc_GHY4_858_MONOMER or MetaCyc_GHY4_1174_MONOMER or MetaCyc_GHY4_2728_MONOMER or MetaCyc_GHY4_3556_MONOMER.
- H2O + a trans-2-enoyl-[acyl-carrier protein] <=> a (3R)-3-hydroxyacyl-[acyl-carrier protein] in the intracellular. MNXR19611_i (EC 4.2.1.59), no gene assigned.
- H(+) + a 3-oxo-pimelyl-[acp] methyl ester + NADPH <=> a 3R-hydroxypimelyl-[acp] methyl ester + NADP(+) in the intracellular. MNXR21510_i (EC 1.1.1.100), no gene assigned.
- a 3R-hydroxypimelyl-[acp] methyl ester <=> an enoylpimelyl-[acp] methyl ester + H2O in the intracellular. MNXR21511_i (EC 4.2.1.59), no gene assigned.
- H(+) + a cis,cis-delta7,19-3-oxo-C38:2-[acp] + NADPH <=> a cis,cis-delta7,19-3-hydroxyC38:2-[acp] + NADP(+) in the intracellular. MNXR64040_i (EC 1.1.1.100), encoded by MetaCyc_GHY4_706_MONOMER or MetaCyc_GHY4_858_MONOMER or MetaCyc_GHY4_1174_MONOMER or MetaCyc_GHY4_2728_MONOMER or MetaCyc_GHY4_3556_MONOMER.
- H(+) + a cis,cis-delta21,39-3-oxo-C58:2-[acp] + NADPH <=> a cis,cis-delta21,39-3-hydroxyC58:2-[acp] + NADP(+) in the intracellular. MNXR64074_i (EC 1.1.1.100), encoded by MetaCyc_GHY4_706_MONOMER or MetaCyc_GHY4_858_MONOMER or MetaCyc_GHY4_1174_MONOMER or MetaCyc_GHY4_2728_MONOMER or MetaCyc_GHY4_3556_MONOMER.
- H(+) + plastoquinone-9 + NADPH <=> plastoquinol-9 + NADP(+) in the intracellular. MNXR62581_i (EC 1.6.5.2), no gene assigned.
- 2 plastoquinol-9 + dioxygen <=> 2 plastoquinone-9 + 2 H2O + 4 hnu in the intracellular. MNXR26753_i (EC 1.10.3.9), no gene assigned.
- 2 H(+) + plastoquinol-9 + 2 an oxidized plastocyanin <=> 4 H(+) + plastoquinone-9 + 2 a reduced plastocyanin in the intracellular. Plastoquinol:oxidized-plastocyanin oxidoreductase (EC 1.10.9.1, 1.10.99.1), no gene assigned.
- reduced ferredoxin + an oxidized plastocyanin <=> oxidized ferredoxin + hnu + a reduced plastocyanin in the intracellular. plastocyanin:ferredoxin oxidoreductase (light-dependent) (EC 1.97.1.12), no gene assigned.
- H(+) + 2 reduced ferredoxin + NADP(+) <=> 2 oxidized ferredoxin + NADPH in the intracellular. Ferredoxin:NADP+ oxidoreductase (EC 1.18.1.2), encoded by MetaCyc_GHY4_208_MONOMER.
- 2 H(+) + reduced ferredoxin <=> oxidized ferredoxin + H2 in the intracellular. hydrogen:ferredoxin oxidoreductase (EC 1.12.7.2, 1.12.99.-), encoded by MetaCyc_GHY4_3820_MONOMER.
- CO(2) + 2 reduced ferredoxin + succinyl-CoA <=> CoA + 2 oxidized ferredoxin + 2-oxoglutarate in the intracellular. MNXR61480_i (EC 1.2.7.3), no gene assigned.
- CO(2) + (R)-carnitine + succinate(2-) <=> 2-oxoglutarate + dioxygen + 4-(trimethylammonio)butanoate in the intracellular. MNXR19210_i (EC 1.14.11.1), encoded by MetaCyc_GHY4_610_MONOMER.
- 2-oxoglutarate + aromatic amino acid <=> L-glutamate + an aromatic oxo-acid in the intracellular. MNXR61606_i (EC 2.6.1.57), encoded by MetaCyc_GHY4_3892_MONOMER.
- H(+) + 2-oxoglutarate + an aminated amine donor <=> L-glutamate + a deaminated amine donor in the intracellular. MNXR62712_i (EC 2.6.1.-), no gene assigned.
- 2-oxoglutarate + L-lysinium(1+) <=> allysine zwitterion + L-glutamate in the intracellular. L-Lysine:2-oxoglutarate 6-aminotransferase (EC 2.6.1.36), encoded by MetaCyc_GHY4_4312_MONOMER.
- H(+) + 2-oxoglutarate <=> CO(2) + 4-oxobutanoate in the intracellular. 2-Oxoglutarate carboxy-lyase (EC 4.1.1.71), encoded by MetaCyc_GHY4_2836_MONOMER.
- 2 H(+) + urea-1-carboxylate + ADP + phosphate <=> urea + CO(2) + H2O + ATP in the intracellular. MNXR11510_i (EC 6.3.4.6), no gene assigned.
- glycine + a [glycine-cleavage complex H protein] N6-lipoyl-L-lysine <=> a [glycine-cleavage complex H protein] N6-aminomethyldihydrolipoyl-L-lysine + CO(2) in the intracellular. MNXR20389_i (EC 1.4.4.2), encoded by MetaCyc_GHY4_1112_MONOMER.
- H(+) + pyruvate + a [pyruvate dehydrogenase E2 protein] N6-lipoyl-L-lysine <=> CO(2) + a [pyruvate dehydrogenase E2 protein] N6-S-acetyldihydrolipoyl-L-lysine in the intracellular. MNXR24112_i (EC 1.2.4.1), encoded by MetaCyc_GHY4_1084_MONOMER or MetaCyc_GHY4_1763_MONOMER.
- Thiamine diphosphate + a [pyruvate dehydrogenase E2 protein] N6-S-acetyldihydrolipoyl-L-lysine <=> a [pyruvate dehydrogenase E2 protein] N6-lipoyl-L-lysine + 2-Hydroxyethyl-ThPP in the intracellular. MNXR62612_i, encoded by MetaCyc_GHY4_1084_MONOMER or MetaCyc_GHY4_1763_MONOMER.
- H(+) + NADH(2-) + a [pyruvate dehydrogenase E2 protein] N6-lipoyl-L-lysine <=> a [pyruvate dehydrogenase E2 protein] N6-dihydrolipoyl-L-lysine + NAD(+) in the intracellular. MNXR24110_i (EC 1.8.1.4), encoded by MetaCyc_GHY4_1086_MONOMER.